AGORA2 Blautia massiliensis GD9: Unassigned
Organism: Blautia massiliensis GD9
4 reactions and 5 genes.

1. Oxaloacetate Decarboxylase, EC 1.1.1.38, 1.1.1.40, 4.1.1.-, 4.1.1.3
   H+ + Oxaloacetate -> CO2 + Pyruvate  (cytosol)
   Genes: BN3261_RS05550 or BN3261_RS05545

2. ATP:(R)-Glycerate 3-Phosphotransferase Ec:2.7.1.31
   ATP + D-glycerate -> 3-Phospho-D-glycerate + ADP + H+  (cytosol)
   Genes: BN3261_RS09950 or BN3261_RS10715

3. Isocitrate:NADP+ Oxidoreductase (Decarboxylating) Ec:1.1.1.42
   Isocitrate + NADP+ <-> oxalatosuccinate(3-) + H+ + NADPH  (cytosol)
   Genes: BN3261_RS07700

4. Oxalosuccinate:NADP+ Oxidoreductase (Decarboxylating) Ec:1.1.1.42
   oxalatosuccinate(3-) + H+ -> 2-Oxoglutarate + CO2  (cytosol)
   Genes: BN3261_RS07700